A KEGG organism pathway
Organism: Micromonospora terminaliae (Prokaryotes > Bacteria > Actinomycetota > Micromonospora) (part 7 of 8)
Derived from the reference map by orthology, which does not show that the pathway is active here.

Further reactions:
  UMP <=> Uridine. UMP + H2O <=> Uridine + Orthophosphate (R00963, EC 3.1.3.5). Catalysed by 5'-nucleotidase: GCE86_24345; 5'-nucleotidase: GCE86_15525.
  UMP <=> Uracil. UMP + Diphosphate <=> Uracil + 5-Phospho-alpha-D-ribose 1-diphosphate (R00966, EC 2.4.2.9). Catalysed by uracil phosphoribosyltransferase: GCE86_29520; pyrimidine operon attenuation protein / uracil phosphoribosyltransferase: pyrR (GCE86_05110).
  Riboflavin <=> FMN. FMN + H2O <=> Riboflavin + Orthophosphate (R00548, EC 3.1.3.102). Catalysed by FMN hydrolase / 5-amino-6-(5-phospho-D-ribitylamino)uracil phosphatase: GCE86_23675.
  Thiamin diphosphate <=> Thiamin monophosphate. Thiamin diphosphate + H2O <=> Thiamin monophosphate + Orthophosphate (R00615, EC 3.6.1.-). Catalysed by ribosome biogenesis GTPase / thiamine phosphate phosphatase: rsgA.
  Thiamin diphosphate <=> Thiamin triphosphate. Thiamin diphosphate + ADP <=> Thiamin triphosphate + AMP (R11319, EC 2.7.4.3). Catalysed by adenylate kinase: GCE86_22085.
  1-Phosphatidyl-D-myo-inositol <=> Inositol 1-phosphate. 1-Phosphatidyl-D-myo-inositol + H2O <=> Inositol 1-phosphate + 1,2-Diacyl-sn-glycerol (R03332, EC 3.1.4.3). Catalysed by phospholipase C: GCE86_03575.
  Inositol 1-phosphate <=> myo-Inositol. Inositol 1-phosphate + H2O <=> myo-Inositol + Orthophosphate (R01185, EC 3.1.3.25). Catalysed by myo-inositol-1(or 4)-monophosphatase: GCE86_02130, GCE86_12790.
  myo-Inositol <=> 2,4,6/3,5-Pentahydroxycyclohexanone. myo-Inositol + NAD+ <=> 2,4,6/3,5-Pentahydroxycyclohexanone + NADH + H+ (R01183, EC 1.1.1.18). Catalysed by myo-inositol 2-dehydrogenase / D-chiro-inositol 1-dehydrogenase: GCE86_03360, GCE86_06580.
  2,4,6/3,5-Pentahydroxycyclohexanone <=> 3D-3,5/4-Trihydroxycyclohexane-1,2-dione. 2,4,6/3,5-Pentahydroxycyclohexanone <=> 3D-3,5/4-Trihydroxycyclohexane-1,2-dione + H2O (R02782, EC 4.2.1.44). Catalysed by inosose dehydratase: GCE86_03365.
  3D-3,5/4-Trihydroxycyclohexane-1,2-dione <=> 5-Deoxy-D-glucuronate. 3D-3,5/4-Trihydroxycyclohexane-1,2-dione + H2O <=> 5-Deoxy-D-glucuronate (R08603, EC 3.7.1.22). Catalysed by 3D-(3,5/4)-trihydroxycyclohexane-1,2-dione acylhydrolase (decyclizing): iolD (GCE86_03415).
  5-Deoxy-D-glucuronate <=> 2-Deoxy-5-keto-D-gluconic acid (R08503, EC 5.3.1.30). Catalysed by 5-deoxy-glucuronate isomerase: iolB (GCE86_03410).
  1-Phosphatidyl-D-myo-inositol <=> Phosphatidyl-myo-inositol monomannoside. GDP-D-mannose + 1-Phosphatidyl-D-myo-inositol <=> GDP + Phosphatidyl-myo-inositol monomannoside (R12038, EC 2.4.1.345). Catalysed by phosphatidyl-myo-inositol alpha-mannosyltransferase: GCE86_04730.
  Triacylated phosphatidyl-myo-inositol monomannoside <=> Triacylated phosphatidyl-myo-inositol dimannoside. GDP-D-mannose + Triacylated phosphatidyl-myo-inositol monomannoside <=> GDP + Triacylated phosphatidyl-myo-inositol dimannoside (R12041, EC 2.4.1.346). Catalysed by phosphatidyl-myo-inositol dimannoside synthase: GCE86_17085.
  Phosphatidyl-myo-inositol monomannoside <=> Phosphatidyl-myo-inositol dimannoside. GDP-D-mannose + Phosphatidyl-myo-inositol monomannoside <=> GDP + Phosphatidyl-myo-inositol dimannoside (R12040, EC 2.4.1.346). Catalysed by phosphatidyl-myo-inositol dimannoside synthase: GCE86_17085.
  Menaquinone <=> Menaquinol. Menaquinone + H+ + NADH <=> Menaquinol + NAD+ (R02964, EC 1.6.5.2). Catalysed by NAD(P)H dehydrogenase (quinone): wrbA (GCE86_15210).
  2-Polyprenyl-6-methoxy-1,4-benzoquinone <=> 2-Polyprenyl-3-methyl-6-methoxy-1,4-benzoquinone. 2-Polyprenyl-6-methoxy-1,4-benzoquinone + S-Adenosyl-L-methionine <=> 2-Polyprenyl-3-methyl-6-methoxy-1,4-benzoquinone + S-Adenosyl-L-homocysteine (R08774). Catalysed by demethylmenaquinone methyltransferase / 2-methoxy-6-polyprenyl-1,4-benzoquinol methylase: GCE86_27395.
  Links Ubiquinol and Ubiquinone. 2 Ubiquinol + Oxygen + 4 H+ <=> 2 Ubiquinone + 2 H2O + 4 H+ (R11325, EC 7.1.1.7). Catalysed by cytochrome bd ubiquinol oxidase subunit I: GCE86_09950, GCE86_11160, GCE86_29485; cytochrome bd ubiquinol oxidase subunit II: GCE86_09945, cydB (GCE86_11165), GCE86_29480.
  meso-2,6-Diaminoheptanedioate <=> UDP-N-acetylmuramoyl-L-alanyl-gamma-D-glutamyl-meso-2,6-diaminopimelate. ATP + UDP-N-acetylmuramoyl-L-alanyl-D-glutamate + meso-2,6-Diaminoheptanedioate <=> ADP + Orthophosphate + UDP-N-acetylmuramoyl-L-alanyl-gamma-D-glutamyl-meso-2,6-diaminopimelate (R02788, EC 6.3.2.13). Catalysed by UDP-N-acetylmuramoyl-L-alanyl-D-glutamate--2,6-diaminopimelate ligase: GCE86_16715.
  UDP-N-acetylmuramoyl-L-alanyl-gamma-D-glutamyl-meso-2,6-diaminopimelate <=> UDP-N-acetylmuramoyl-L-alanyl-D-glutamyl-6-carboxy-L-lysyl-D-alanyl-D-alanine. ATP + UDP-N-acetylmuramoyl-L-alanyl-gamma-D-glutamyl-meso-2,6-diaminopimelate + D-Alanyl-D-alanine <=> ADP + Orthophosphate + UDP-N-acetylmuramoyl-L-alanyl-D-glutamyl-6-carboxy-L-lysyl-D-alanyl-D-alanine (R04617, EC 6.3.2.10). Catalysed by UDP-N-acetylmuramoyl-tripeptide--D-alanyl-D-alanine ligase: murF (GCE86_16710).
  UDP-N-acetylmuramoyl-L-alanyl-D-glutamyl-6-carboxy-L-lysyl-D-alanyl-D-alanine <=> Undecaprenyl-diphospho-N-acetylmuramoyl-L-alanyl-D-glutamyl-meso-2,6-diaminopimeloyl-D-alanyl-D-alanine. UDP-N-acetylmuramoyl-L-alanyl-D-glutamyl-6-carboxy-L-lysyl-D-alanyl-D-alanine + di-trans,poly-cis-Undecaprenyl phosphate <=> UMP + Undecaprenyl-diphospho-N-acetylmuramoyl-L-alanyl-D-glutamyl-meso-2,6-diaminopimeloyl-D-alanyl-D-alanine (R05630, EC 2.7.8.13). Catalysed by phospho-N-acetylmuramoyl-pentapeptide-transferase: GCE86_05805, GCE86_16705.
  Undecaprenyl-diphospho-N-acetylmuramoyl-L-alanyl-D-glutamyl-meso-2,6-diaminopimeloyl-D-alanyl-D-alanine <=> Undecaprenyl-diphospho-N-acetylmuramoyl-(N-acetylglucosamine)-L-alanyl-D-glutamyl-meso-2,6-diaminopimeloyl-D-alanyl-D-alanine. Undecaprenyl-diphospho-N-acetylmuramoyl-L-alanyl-D-glutamyl-meso-2,6-diaminopimeloyl-D-alanyl-D-alanine + UDP-N-acetyl-alpha-D-glucosamine <=> Undecaprenyl-diphospho-N-acetylmuramoyl-(N-acetylglucosamine)-L-alanyl-D-glutamyl-meso-2,6-diaminopimeloyl-D-alanyl-D-alanine + UDP (R05032, EC 2.4.1.227). Catalysed by UDP-N-acetylglucosamine--N-acetylmuramyl-(pentapeptide) pyrophosphoryl-undecaprenol N-acetylglucosamine transferase: murG (GCE86_16695).
  Sucrose <=> D-Glucose + D-Fructose. Sucrose + H2O <=> D-Fructose + D-Glucose (R00801, EC 3.2.1.20). Catalysed by alpha-glucosidase: GCE86_07320, GCE86_19960, GCE86_29310, GCE86_29335.
  UDP-glucose <=> alpha,alpha'-Trehalose 6-phosphate. UDP-glucose + alpha-D-Glucose 6-phosphate <=> UDP + alpha,alpha'-Trehalose 6-phosphate (R02737, EC 2.4.1.15). Catalysed by trehalose 6-phosphate synthase: GCE86_17010, GCE86_19515.
  alpha,alpha'-Trehalose 6-phosphate <=> alpha,alpha-Trehalose. alpha,alpha'-Trehalose 6-phosphate + H2O <=> alpha,alpha-Trehalose + Orthophosphate (R02778, EC 3.1.3.12). Catalysed by trehalose 6-phosphate phosphatase: otsB (GCE86_29765).
  Cellulose <=> Cellobiose. Cellulose + H2O <=> Cellulose + Cellobiose (R02886, EC 3.2.1.91). Catalysed by cellulose 1,4-beta-cellobiosidase: GCE86_20060.
  Cellobiose <=> D-Glucose. Cellobiose + H2O <=> 2 D-Glucose (R00306, EC 3.2.1.21). Catalysed by beta-glucosidase: GCE86_12645, GCE86_12725; beta-glucosidase: GCE86_02545, GCE86_10605, GCE86_15185, GCE86_17980.
  Cellulose <=> Cellodextrin. Cellulose + H2O <=> Cellulose + Cellodextrin (R11307, EC 3.2.1.4). Catalysed by endoglucanase: GCE86_01920, GCE86_02590, GCE86_04360, GCE86_09175, GCE86_10015, GCE86_12585.
  Cellodextrin <=> Cellobiose. Cellodextrin + (n-2) H2O <=> (n-2) D-Glucose + Cellobiose (R02887, EC 3.2.1.21). Catalysed by beta-glucosidase: GCE86_12645, GCE86_12725; beta-glucosidase: GCE86_02545, GCE86_10605, GCE86_15185, GCE86_17980.
  Cellodextrin <=> Cellobiose (R11308, EC 3.2.1.4, 3.2.1.91). Catalysed by endoglucanase: GCE86_01920, GCE86_02590, GCE86_04360, GCE86_09175, GCE86_10015, GCE86_12585; cellulose 1,4-beta-cellobiosidase: GCE86_20060.
  beta-D-Glucoside <=> D-Glucose. beta-D-Glucoside + H2O <=> D-Glucose + ROH (R03527, EC 3.2.1.21). Catalysed by beta-glucosidase: GCE86_12645, GCE86_12725; beta-glucosidase: GCE86_02545, GCE86_10605, GCE86_15185, GCE86_17980.
  D-Glucuronolactone <=> D-Glucarate. D-Glucuronolactone + NAD+ + 2 H2O <=> D-Glucarate + NADH + H+ (R02957, EC 1.2.1.3). Catalysed by aldehyde dehydrogenase (NAD+): GCE86_04835, GCE86_29510.
  L-Arabinose <=> L-Ribulose (R01761, EC 5.3.1.4). Catalysed by L-arabinose isomerase: araA (GCE86_14560).
  O-Succinyl-L-homoserine <=> 2-Oxobutanoate. O-Succinyl-L-homoserine + H2O <=> 2-Oxobutanoate + Succinate + Ammonia (R00999, EC 2.5.1.48). Catalysed by cystathionine gamma-synthase: GCE86_30135.
  O-Succinyl-L-homoserine <=> L-Homocysteine. O-Succinyl-L-homoserine + Hydrogen sulfide <=> L-Homocysteine + Succinate (R01288, EC 2.5.1.48). Catalysed by cystathionine gamma-synthase: GCE86_30135.
  Adenosyl cobyrinate hexaamide <=> Adenosyl cobinamide. Adenosyl cobyrinate hexaamide + (R)-1-Aminopropan-2-ol <=> Adenosyl cobinamide + H2O (R05226, EC 3.5.1.90). Catalysed by adenosylcobinamide hydrolase: GCE86_24130.
  Indole-3-acetaldehyde <=> Indole-3-acetate. Indole-3-acetaldehyde + NAD+ + H2O <=> Indole-3-acetate + NADH + H+ (R02678, EC 1.2.1.3). Catalysed by aldehyde dehydrogenase (NAD+): GCE86_04835, GCE86_29510.
  (Indol-3-yl)acetamide <=> Indole-3-acetate. (Indol-3-yl)acetamide + H2O <=> Indole-3-acetate + Ammonia (R03096, EC 3.5.1.4). Catalysed by amidase: GCE86_18205, GCE86_19360, GCE86_30140.
  Phenylacetyl-CoA <=> Phenylacetic acid. Phenylacetyl-CoA + H2O <=> Phenylacetic acid + CoA (R09840, EC 3.1.2.-). Catalysed by acyl-CoA thioesterase: paaI (GCE86_13565).
  L-Formylkynurenine <=> Formylanthranilate. L-Formylkynurenine + H2O <=> Formylanthranilate + L-Alanine (R03936, EC 3.7.1.3). Catalysed by kynureninase: kynU.
  Anthranilate <=> L-Kynurenine. L-Kynurenine + H2O <=> Anthranilate + L-Alanine (R00987, EC 3.7.1.3). Catalysed by kynureninase: kynU.
  3-Hydroxyanthranilate <=> Cinnavalininate. 2 3-Hydroxyanthranilate + 4 Oxygen <=> Cinnavalininate + 2 Superoxide + 2 Hydrogen peroxide + 2 H+ (R02670, EC 1.11.1.21, 1.11.1.6). Catalysed by catalase: GCE86_03660; catalase-peroxidase: katG.
  Nicotinate D-ribonucleotide <=> Nicotinate. Nicotinate D-ribonucleotide + Diphosphate + ADP + Orthophosphate <=> Nicotinate + 5-Phospho-alpha-D-ribose 1-diphosphate + ATP + H2O + H+ (R01724, EC 6.3.4.21). Catalysed by nicotinate phosphoribosyltransferase: GCE86_00040, GCE86_11765.
  Nicotinate <=> Nicotinamide. Nicotinamide + H2O <=> Nicotinate + Ammonia (R01268, EC 3.5.1.19). Catalysed by nicotinamidase/pyrazinamidase: GCE86_00035.
  Nicotinate D-ribonucleotide <=> Deamino-NAD+. Deamino-NAD+ + H2O <=> AMP + Nicotinate D-ribonucleotide (R03004, EC 3.6.1.22). Catalysed by NAD+ diphosphatase: nudC (GCE86_21085), nudC (GCE86_24570), GCE86_29925.
  Nicotinate D-ribonucleotide <=> Nicotinate D-ribonucleoside. Nicotinate D-ribonucleotide + H2O <=> Nicotinate D-ribonucleoside + Orthophosphate (R03346, EC 3.1.3.5). Catalysed by 5'-nucleotidase: GCE86_24345; 5'-nucleotidase: GCE86_15525.
  Nicotinate D-ribonucleoside <=> Nicotinate. Nicotinate D-ribonucleoside + Orthophosphate <=> Nicotinate + alpha-D-Ribose 1-phosphate + H+ (R02295, EC 2.4.2.1). Catalysed by purine-nucleoside phosphorylase: deoD.
  NAD+ <=> NADP+. ATP + NAD+ <=> ADP + NADP+ (R00104, EC 2.7.1.23). Catalysed by NAD+ kinase: GCE86_04055, GCE86_05665.
  NAD+ <=> NADP+. NADPH + NAD+ <=> NADP+ + NADH (R00112, EC 1.6.1.1). Catalysed by NAD(P) transhydrogenase: GCE86_10505.
  NAD+ <=> Nicotinamide. NAD+ + Histone N6-acetyl-L-lysine + H2O <=> Nicotinamide + Histone-L-lysine + O-Acetyl-ADP-ribose + H+ (R10633, EC 2.3.1.286). Catalysed by NAD-dependent protein deacetylase/lipoamidase: GCE86_12240.
  NAD+ <=> Nicotinamide. NAD+ + Protein N6-acetyl-L-lysine + H2O <=> Nicotinamide + Protein lysine + O-Acetyl-ADP-ribose + H+ (R10634, EC 2.3.1.286). Catalysed by NAD-dependent protein deacetylase/lipoamidase: GCE86_12240.
  dGDP <=> dGTP. dGTP + Pyruvate <=> dGDP + Phosphoenolpyruvate (R01858, EC 2.7.1.40). Catalysed by pyruvate kinase: pyk.
  dGDP <=> dGMP. ATP + dGMP <=> ADP + dGDP (R02090, EC 2.7.4.8). Catalysed by guanylate kinase: GCE86_05155.
  dCDP <=> dCMP. ATP + dCMP <=> ADP + dCDP (R01665, EC 2.7.4.25). Catalysed by CMP/dCMP kinase: GCE86_05180, GCE86_05760.
  Links Enzyme N6-(lipoyl)lysine + 4-Methyl-2-oxopentanoate and [Dihydrolipoyllysine-residue (2-methylpropanoyl)transferase] S-(3-methylbutanoyl)dihydrolipoyllysine. 4-Methyl-2-oxopentanoate + Enzyme N6-(lipoyl)lysine <=> [Dihydrolipoyllysine-residue (2-methylpropanoyl)transferase] S-(3-methylbutanoyl)dihydrolipoyllysine + CO2 (R01702, EC 1.2.4.4). Catalysed by 2-oxoisovalerate dehydrogenase E1 component subunit alpha: pdhA; 2-oxoisovalerate dehydrogenase E1 component subunit beta: GCE86_13240, GCE86_26270; 2-oxoisovalerate dehydrogenase E1 component: GCE86_17945.
  1,4-beta-D-Mannan <=> D-Mannose. 1,4-beta-D-Mannan + (n-1) H2O <=> n D-Mannose (R01332, EC 3.2.1.78). Catalysed by mannan endo-1,4-beta-mannosidase: GCE86_14095, GCE86_14105.
  L-Alanine <=> Pyruvate. L-Alanine + NAD+ + H2O <=> Pyruvate + Ammonia + NADH + H+ (R00396, EC 1.4.1.1). Catalysed by alanine dehydrogenase: ald (GCE86_05730).
  L-Alanine <=> D-Alanine (R00401, EC 5.1.1.1). Catalysed by alanine racemase: GCE86_21800.
  Formate <=> CO2. Formate + NAD+ <=> H+ + CO2 + NADH (R00519, EC 1.17.1.9). Catalysed by formate dehydrogenase major subunit: GCE86_11485, GCE86_11490; formate dehydrogenase iron-sulfur subunit: GCE86_11480.
  L-Citrulline <=> L-Arginine. L-Arginine + H2O <=> L-Citrulline + Ammonia (R00552, EC 3.5.3.6). Catalysed by arginine deiminase: GCE86_25170.
  4-Guanidinobutanamide <=> 4-Guanidinobutanoate. 4-Guanidinobutanamide + H2O <=> 4-Guanidinobutanoate + Ammonia (R03180, EC 3.5.1.4). Catalysed by amidase: GCE86_18205, GCE86_19360, GCE86_30140.
  4-Guanidinobutanoate <=> 4-Aminobutanoate. 4-Guanidinobutanoate + H2O <=> 4-Aminobutanoate + Urea (R01990, EC 3.5.3.7). Catalysed by guanidinobutyrase: speB (GCE86_30365).
  D-Arginine <=> 5-Guanidino-2-oxopentanoate. D-Arginine + H2O + Oxygen <=> 5-Guanidino-2-oxopentanoate + Ammonia + Hydrogen peroxide (R02923, EC 1.4.3.3). Catalysed by D-amino-acid oxidase: GCE86_09460.
  Indole <=> L-Tryptophan. L-Serine + Indole <=> L-Tryptophan + H2O (R00674, EC 4.2.1.20). Catalysed by tryptophan synthase alpha chain: GCE86_16445; tryptophan synthase beta chain: trpB.
  Pyridoxal phosphate <=> Pyridoxamine phosphate. Pyridoxamine phosphate + H2O + Oxygen <=> Pyridoxal phosphate + Ammonia + Hydrogen peroxide (R00277, EC 1.4.3.5). Catalysed by pyridoxamine 5'-phosphate oxidase: pdxH.
  Pyridoxamine phosphate <=> Pyridoxamine. ATP + Pyridoxamine <=> ADP + Pyridoxamine phosphate (R02493, EC 2.7.1.35). Catalysed by pyridoxine kinase: pdxY.
  D-Gluconic acid <=> D-Glucono-1,5-lactone. D-Glucono-1,5-lactone + H2O <=> D-Gluconic acid (R01519, EC 3.1.1.17). Catalysed by gluconolactonase: GCE86_28335.
  D-Gluconic acid <=> 6-Phospho-D-gluconate. ATP + D-Gluconic acid <=> ADP + 6-Phospho-D-gluconate (R01737, EC 2.7.1.12). Catalysed by gluconokinase: GCE86_11850; gluconokinase: GCE86_15200, GCE86_30885.
  3-Hydroxy-9,10-secoandrosta-1,3,5(10)-triene-9,17-dione <=> 3,4-Dihydroxy-9,10-secoandrosta-1,3,5(10)-triene-9,17-dione. 3-Hydroxy-9,10-secoandrosta-1,3,5(10)-triene-9,17-dione + Reduced FMN + Oxygen <=> 3,4-Dihydroxy-9,10-secoandrosta-1,3,5(10)-triene-9,17-dione + FMN + H2O (R09819, EC 1.14.14.12). Catalysed by 3-hydroxy-9,10-secoandrosta-1,3,5(10)-triene-9,17-dione monooxygenase: GCE86_08070.
  Thymine <=> Thymidine. Thymidine + Orthophosphate <=> Thymine + 2-Deoxy-D-ribose 1-phosphate (R01570, EC 2.4.2.4). Catalysed by thymidine phosphorylase: GCE86_29380.
  Thymidine <=> dTMP. ATP + Thymidine <=> ADP + dTMP (R01567, EC 2.7.1.21). Catalysed by thymidine kinase: GCE86_11115.
  dTTP <=> dTMP. dTTP + H2O <=> dTMP + Diphosphate (R11323, EC 3.6.1.-). Catalysed by nucleoside triphosphate pyrophosphatase: GCE86_29655.
  Thymidine <=> dTMP. dTMP + H2O <=> Thymidine + Orthophosphate (R01569, EC 3.1.3.5). Catalysed by 5'-nucleotidase: GCE86_24345; 5'-nucleotidase: GCE86_15525.
  7,8-Diaminononanoate <=> 8-Amino-7-(carboxyamino)nonanoate. 7,8-Diaminononanoate + CO2 <=> 8-Amino-7-(carboxyamino)nonanoate (R12933, EC 6.3.3.3). Catalysed by dethiobiotin synthetase: bioD.
  3-Oxopimeloyl-CoA <=> Glutaryl-CoA. 3-Oxopimeloyl-CoA + CoA <=> Glutaryl-CoA + Acetyl-CoA (R05586, EC 2.3.1.16). Catalysed by acetyl-CoA acyltransferase: GCE86_02300, GCE86_07515, GCE86_24885.
  Biotin <=> Biotinyl-5'-AMP. ATP + Biotin <=> Diphosphate + Biotinyl-5'-AMP (R01074, EC 6.3.4.15). Catalysed by BirA family transcriptional regulator, biotin operon repressor / biotin---[acetyl-CoA-carboxylase] ligase: GCE86_29725.
  Biotinyl-5'-AMP <=> Holo-[carboxylase]. Biotinyl-5'-AMP + Apo-[carboxylase] <=> AMP + Holo-[carboxylase] (R05145, EC 6.3.4.15). Catalysed by BirA family transcriptional regulator, biotin operon repressor / biotin---[acetyl-CoA-carboxylase] ligase: GCE86_29725.
  HCO3- <=> CO2. HCO3- + H+ <=> CO2 + H2O (R10092, EC 4.2.1.1). Catalysed by carbonic anhydrase: GCE86_18095, GCE86_28450.
  ADP-glucose <=> alpha-Maltose 1-phosphate. ADP-glucose + D-Glucose 1-phosphate <=> ADP + alpha-Maltose 1-phosphate (R11530, EC 2.4.1.342). Catalysed by alpha-maltose-1-phosphate synthase: glgA (GCE86_04040).
  alpha-Maltose 1-phosphate <=> Amylose. alpha-Maltose 1-phosphate + Amylose(n) <=> Orthophosphate + Amylose(n+2) (R09994, EC 2.4.99.16). Catalysed by starch synthase (maltosyl-transferring): GCE86_04035.
  Starch <=> Dextrin. Starch <=> Dextrin + Maltose (R02112, EC 3.2.1.1). Catalysed by alpha-amylase: GCE86_18240; maltose alpha-D-glucosyltransferase / alpha-amylase: GCE86_20515.
  Maltodextrin <=> Maltose. Maltodextrin + H2O <=> Maltose (R11262, EC 3.2.1.1). Catalysed by alpha-amylase: GCE86_18240; maltose alpha-D-glucosyltransferase / alpha-amylase: GCE86_20515.
  Maltose <=> D-Glucose. Maltose + H2O <=> 2 D-Glucose (R00028, EC 3.2.1.20). Catalysed by alpha-glucosidase: GCE86_07320, GCE86_19960, GCE86_29310, GCE86_29335.
  Maltose <=> alpha,alpha-Trehalose (R01557, EC 5.4.99.16). Catalysed by maltose alpha-D-glucosyltransferase / alpha-amylase: GCE86_20515.
  4a-Hydroxytetrahydrobiopterin <=> Dihydrobiopterin. 4a-Hydroxytetrahydrobiopterin <=> Dihydrobiopterin + H2O (R04734, EC 4.2.1.96). Catalysed by 4a-hydroxytetrahydrobiopterin dehydratase: GCE86_01820, GCE86_21295.
  Naringenin <=> Naringenin 7-O-beta-D-glucoside. Naringenin 7-O-beta-D-glucoside + H2O <=> Naringenin + beta-D-Glucose (R13081, EC 3.2.1.21). Catalysed by beta-glucosidase: GCE86_12645, GCE86_12725; beta-glucosidase: GCE86_02545, GCE86_10605, GCE86_15185, GCE86_17980.
  (S)-4-Hydroxymandelonitrile <=> Dhurrin. Dhurrin + H2O <=> (S)-4-Hydroxymandelonitrile + beta-D-Glucose (R10035, EC 3.2.1.21). Catalysed by beta-glucosidase: GCE86_12645, GCE86_12725; beta-glucosidase: GCE86_02545, GCE86_10605, GCE86_15185, GCE86_17980.
  Sphinganine 1-phosphate <=> Ethanolamine phosphate. Sphinganine 1-phosphate <=> Ethanolamine phosphate + Hexadecanal (R02464, EC 4.1.2.27). Catalysed by sphinganine-1-phosphate aldolase: GCE86_22415.
  N-Acylsphingosine <=> Glucosylceramide. Glucosylceramide + H2O <=> D-Glucose + N-Acylsphingosine (R01498, EC 3.2.1.45). Catalysed by glucosylceramidase: GCE86_10600.
  Reduced FMN <=> FMN. Reduced FMN + NADP+ <=> FMN + NADPH + H+ (R05706, EC 1.5.1.38). Catalysed by FMN reductase: GCE86_05390.
  Reduced FMN <=> Prenylated FMNH2. Dimethylallyl phosphate + Reduced FMN <=> Prenylated FMNH2 + Orthophosphate (R11225, EC 2.5.1.129). Catalysed by flavin prenyltransferase: GCE86_27195.
  L-Ribulose 5-phosphate <=> L-Ribulose. ATP + L-Ribulose <=> ADP + L-Ribulose 5-phosphate (R02439, EC 2.7.1.16). Catalysed by L-ribulokinase: araB.
  S-(Hydroxymethyl)glutathione <=> S-Formylglutathione. S-(Hydroxymethyl)glutathione + NAD+ <=> S-Formylglutathione + NADH + H+ (R06983, EC 1.1.1.284). Catalysed by S-(hydroxymethyl)glutathione dehydrogenase / alcohol dehydrogenase: GCE86_04840.
  D-Galactaro-1,4-lactone <=> 5-Dehydro-4-deoxy-D-glucarate (R10847, EC 5.5.1.27). Catalysed by D-galactarolactone cycloisomerase: GCE86_03285.
  5-Oxoproline <=> L-Glutamate. ATP + 5-Oxoproline + 2 H2O <=> ADP + Orthophosphate + L-Glutamate (R00251, EC 3.5.2.9). Catalysed by 5-oxoprolinase (ATP-hydrolysing) subunit A: pxpA (GCE86_26240).
  Propanoate <=> Propanoyl-CoA. ATP + Propanoate + CoA <=> AMP + Diphosphate + Propanoyl-CoA (R00925, EC 6.2.1.1, 6.2.1.17). Catalysed by acetyl-CoA synthetase: acs; propionyl-CoA synthetase: GCE86_19300.
  Propanoate <=> Propanoyl phosphate. ATP + Propanoate <=> ADP + Propanoyl phosphate (R01353, EC 2.7.2.1). Catalysed by acetate kinase: GCE86_20755.
  D-Tagatose 6-phosphate <=> D-Tagatose 1,6-bisphosphate. D-Tagatose 6-phosphate + ATP <=> D-Tagatose 1,6-bisphosphate + ADP (R03236, EC 2.7.1.11). Catalysed by ATP-dependent phosphofructokinase / diphosphate-dependent phosphofructokinase: GCE86_03275, GCE86_16970.
  myo-Inositol 4-phosphate <=> myo-Inositol. myo-Inositol 4-phosphate + H2O <=> myo-Inositol + Orthophosphate (R01186, EC 3.1.3.25). Catalysed by myo-inositol-1(or 4)-monophosphatase: GCE86_02130, GCE86_12790.
  4-Aminobutyraldehyde <=> 4-Aminobutanoate. 4-Aminobutyraldehyde + NADP+ + H2O <=> 4-Aminobutanoate + NADPH + H+ (R01986, EC 1.2.1.3). Catalysed by aldehyde dehydrogenase (NAD+): GCE86_04835, GCE86_29510.
  4-Aminobutyraldehyde <=> 4-Aminobutanoate. 4-Aminobutyraldehyde + NAD+ + H2O <=> 4-Aminobutanoate + NADH + H+ (R02549, EC 1.2.1.3). Catalysed by aldehyde dehydrogenase (NAD+): GCE86_04835, GCE86_29510.
  Putrescine <=> N-Acetylputrescine. Acetyl-CoA + Putrescine <=> CoA + N-Acetylputrescine (R01154, EC 2.3.1.57). Catalysed by diamine N-acetyltransferase: GCE86_01585, GCE86_25715.
  3,4-Dihydroxymandelaldehyde <=> 3,4-Dihydroxyphenylethyleneglycol. 3,4-Dihydroxyphenylethyleneglycol + NAD+ <=> 3,4-Dihydroxymandelaldehyde + NADH + H+ (R04880, EC 1.1.1.1). Catalysed by S-(hydroxymethyl)glutathione dehydrogenase / alcohol dehydrogenase: GCE86_04840; alcohol dehydrogenase, propanol-preferring: GCE86_03510, GCE86_11525.
  L-Glutamate 5-semialdehyde <=> L-Glutamate. L-Glutamate 5-semialdehyde + NAD+ + H2O <=> L-Glutamate + NADH + H+ (R00245, EC 1.2.1.88). Catalysed by 1-pyrroline-5-carboxylate dehydrogenase: pruA.
  3'-Phosphoadenylyl sulfate <=> Adenylyl sulfate. 3'-Phosphoadenylyl sulfate + H2O <=> Adenylyl sulfate + Orthophosphate (R00508, EC 3.1.3.7). Catalysed by 3'(2'), 5'-bisphosphate nucleotidase: GCE86_24920, GCE86_29250; bifunctional oligoribonuclease and PAP phosphatase NrnA: GCE86_01515.
  D-Galactose <=> D-Tagatose (R13545, EC 5.3.1.4). Catalysed by L-arabinose isomerase: araA.
  Arabinan <=> L-Arabinose. Arabinan + H2O <=> Arabinan + L-Arabinose (R01762, EC 3.2.1.55). Catalysed by alpha-L-arabinofuranosidase: GCE86_22670; arabinoxylan arabinofuranohydrolase: GCE86_14605.
  Raffinose <=> Sucrose. Raffinose + H2O <=> D-Galactose + Sucrose (R01103, EC 3.2.1.22). Catalysed by alpha-galactosidase: GCE86_02860, GCE86_14545.
  Melibiose <=> D-Glucose. Melibiose + H2O <=> D-Galactose + D-Glucose (R01101, EC 3.2.1.22). Catalysed by alpha-galactosidase: GCE86_02860, GCE86_14545.
  D-Gal alpha 1->6D-Gal alpha 1->6D-Glucose <=> D-Galactose. D-Gal alpha 1->6D-Gal alpha 1->6D-Glucose + H2O <=> D-Galactose + Melibiose (R05549, EC 3.2.1.22). Catalysed by alpha-galactosidase: GCE86_02860, GCE86_14545.
  Raffinose <=> Stachyose. Stachyose + H2O <=> Raffinose + D-Galactose (R03634, EC 3.2.1.22). Catalysed by alpha-galactosidase: GCE86_02860, GCE86_14545.
  sn-Glycerol 3-phosphate <=> Glycerol. sn-Glycerol 3-phosphate + H2O <=> Glycerol + Orthophosphate (R00841, EC 3.1.3.21). Catalysed by glycerol-1-phosphatase: GCE86_05640.
  sn-Glycerol 3-phosphate <=> Glycerone phosphate. sn-Glycerol 3-phosphate + NAD+ <=> Glycerone phosphate + NADH + H+ (R00842, EC 1.1.1.94). Catalysed by glycerol-3-phosphate dehydrogenase (NAD(P)+): GCE86_00810, GCE86_31420, GCE86_31445.
  sn-Glycerol 3-phosphate <=> Glycerone phosphate. sn-Glycerol 3-phosphate + NADP+ <=> Glycerone phosphate + NADPH + H+ (R00844, EC 1.1.1.94). Catalysed by glycerol-3-phosphate dehydrogenase (NAD(P)+): GCE86_00810, GCE86_31420, GCE86_31445.
  sn-Glycerol 3-phosphate <=> Glycerol. ATP + Glycerol <=> ADP + sn-Glycerol 3-phosphate (R00847, EC 2.7.1.30). Catalysed by glycerol kinase: glpK (GCE86_03435).
  sn-Glycerol 3-phosphate <=> Glycerone phosphate. sn-Glycerol 3-phosphate + FAD <=> Glycerone phosphate + FADH2 (R00848, EC 1.1.5.3). Catalysed by glycerol-3-phosphate dehydrogenase: GCE86_23330.
  sn-Glycerol 3-phosphate <=> 1-Acyl-sn-glycerol 3-phosphate. Acyl phosphate + sn-Glycerol 3-phosphate <=> 1-Acyl-sn-glycerol 3-phosphate + Orthophosphate (R12241, EC 2.3.1.275). Catalysed by acyl phosphate:glycerol-3-phosphate acyltransferase: GCE86_08790, GCE86_08810.
  Acylglycerone phosphate <=> O-Alkylglycerone phosphate. Acylglycerone phosphate + Long-chain alcohol <=> O-Alkylglycerone phosphate + Long-chain acid anion (R04311, EC 2.5.1.26). Catalysed by alkyldihydroxyacetonephosphate synthase: GCE86_14530.
  1,2-Diacyl-sn-glycerol <=> Phosphatidate. ATP + 1,2-Diacyl-sn-glycerol <=> ADP + Phosphatidate (R02240, EC 2.7.1.107). Catalysed by diacylglycerol kinase (ATP): GCE86_07120, GCE86_12200.
  N-Acetyl-D-glucosamine 6-phosphate <=> D-Glucosamine 6-phosphate. N-Acetyl-D-glucosamine 6-phosphate + H2O <=> D-Glucosamine 6-phosphate + Acetate (R02059, EC 3.5.1.25). Catalysed by N-acetylglucosamine-6-phosphate deacetylase: nagA (GCE86_23550).
  N-Acetyl-D-glucosamine 6-phosphate <=> N-Acetyl-D-mannosamine 6-phosphate (R02087, EC 5.1.3.9). Catalysed by N-acylglucosamine-6-phosphate 2-epimerase: GCE86_10345.
  N-Acetyl-D-glucosamine 6-phosphate <=> N-Acetylmuramic acid 6-phosphate. (R)-Lactate + N-Acetyl-D-glucosamine 6-phosphate <=> N-Acetylmuramic acid 6-phosphate + H2O (R08555, EC 4.2.1.126). Catalysed by N-acetylmuramic acid 6-phosphate etherase: murQ (GCE86_19900).
  cis-4-Hydroxy-D-proline <=> 1-Pyrroline-4-hydroxy-2-carboxylate. cis-4-Hydroxy-D-proline + Oxygen <=> 1-Pyrroline-4-hydroxy-2-carboxylate + Hydrogen peroxide (R04221, EC 1.4.3.3). Catalysed by D-amino-acid oxidase: GCE86_09460.
  Lactosylceramide <=> Globotriaosylceramide. H2O + Globotriaosylceramide <=> D-Galactose + Lactosylceramide (R05961, EC 3.2.1.22). Catalysed by alpha-galactosidase: GCE86_02860, GCE86_14545.
  Globotriaosylceramide <=> Globoside. H2O + Globoside <=> N-Acetyl-D-galactosamine + Globotriaosylceramide (R05963, EC 3.2.1.52). Catalysed by hexosaminidase: GCE86_09465, GCE86_18665.
  GM3 <=> GM2. GM2 + H2O <=> GM3 + N-Acetyl-D-galactosamine (R06004, EC 3.2.1.52). Catalysed by hexosaminidase: GCE86_09465, GCE86_18665.
  CDP-diacylglycerol <=> Phosphatidylglycerophosphate. CDP-diacylglycerol + sn-Glycerol 3-phosphate <=> CMP + Phosphatidylglycerophosphate (R01801, EC 2.7.8.5). Catalysed by CDP-diacylglycerol---glycerol-3-phosphate 3-phosphatidyltransferase: pgsA (GCE86_01700).
  CDP-diacylglycerol + Phosphatidylglycerol <=> Cardiolipin. Phosphatidylglycerol + CDP-diacylglycerol <=> Cardiolipin + CMP (R02030, EC 2.7.8.41). Catalysed by cardiolipin synthase (CMP-forming): GCE86_08780, GCE86_11395.
  D-Glucose 6-phosphate <=> D-Glucose. ATP + D-Glucose <=> ADP + D-Glucose 6-phosphate (R00299, EC 2.7.1.2). Catalysed by glucokinase: GCE86_00825, GCE86_10265, GCE86_10350, GCE86_17030, GCE86_23545, GCE86_31405, GCE86_31460, GCE86_31555.
  D-Glucose 6-phosphate <=> D-Fructose 6-phosphate (R00771, EC 5.3.1.9). Catalysed by glucose-6-phosphate isomerase: GCE86_13910, GCE86_15970.
  D-Glucose 6-phosphate <=> 1D-myo-Inositol 3-phosphate (R07324, EC 5.5.1.4). Catalysed by myo-inositol-1-phosphate synthase: GCE86_07605, GCE86_25455.
  D-Ornithine <=> 5-Amino-2-oxopentanoic acid. D-Ornithine + H2O + Oxygen <=> 5-Amino-2-oxopentanoic acid + Ammonia + Hydrogen peroxide (R02457, EC 1.4.3.3). Catalysed by D-amino-acid oxidase: GCE86_09460.
  Lactosylceramide sulfate <=> Gangliotriaosylceramide-II3 sulfate. Gangliotriaosylceramide-II3 sulfate + H2O <=> Lactosylceramide sulfate + N-Acetyl-D-galactosamine (R12963, EC 3.2.1.52). Catalysed by hexosaminidase: GCE86_09465, GCE86_18665.
  Glutathione <=> Cys-Gly. Glutathione + H2O <=> Cys-Gly + L-Glutamate (R00494, EC 3.4.19.13). Catalysed by gamma-glutamyltranspeptidase / glutathione hydrolase: ggt (GCE86_07815), GCE86_14150.
  Cys-Gly <=> Glycine + L-Cysteine. Cys-Gly + H2O <=> L-Cysteine + Glycine (R00899, EC 3.4.11.1, 3.4.11.2). Catalysed by leucyl aminopeptidase: GCE86_17310, GCE86_28785; aminopeptidase N: pepN (GCE86_19005), pepN (GCE86_19345).
  Glutathione <=> (5-L-Glutamyl)-L-amino acid. Glutathione + L-Amino acid <=> Cys-Gly + (5-L-Glutamyl)-L-amino acid (R01262, EC 2.3.2.2). Catalysed by gamma-glutamyltranspeptidase / glutathione hydrolase: ggt, GCE86_14150.
  R-S-Glutathione <=> R-S-Cysteinylglycine. R-S-Glutathione + H2O <=> R-S-Cysteinylglycine + L-Glutamate (R03916, EC 2.3.2.2). Catalysed by gamma-glutamyltranspeptidase / glutathione hydrolase: ggt, GCE86_14150.
  R-S-Cysteinylglycine <=> S-Substituted L-cysteine. R-S-Cysteinylglycine + H2O <=> S-Substituted L-cysteine + Glycine (R04951, EC 3.4.11.1, 3.4.11.2). Catalysed by leucyl aminopeptidase: GCE86_17310, GCE86_28785; aminopeptidase N: pepN.
  Glutathione disulfide <=> Glutathione. Hydrogen peroxide + 2 Glutathione <=> Glutathione disulfide + 2 H2O (R00274, EC 1.11.1.9). Catalysed by glutathione peroxidase: GCE86_16940.
  Nitroalkane <=> Nitrite. Ethylnitronate + Oxygen + Reduced FMN <=> Acetaldehyde + Nitrite + FMN + H2O (R00025, EC 1.13.12.16). Catalysed by nitronate monooxygenase: GCE86_12505.
  Peptide <=> L-Proline. Peptide + H2O <=> L-Proline + Peptide (R00135, EC 3.4.11.5). Catalysed by proline iminopeptidase: pip (GCE86_03680), pip (GCE86_11310).
  4-Hydroxy-2-oxoglutarate <=> Glyoxylate. 4-Hydroxy-2-oxoglutarate <=> Pyruvate + Glyoxylate (R00470, EC 4.1.3.42). Catalysed by 2-dehydro-3-deoxyphosphogluconate aldolase / (4S)-4-hydroxy-2-oxoglutarate aldolase: GCE86_11865, GCE86_13710.

This pathway is Metabolic pathways - Micromonospora terminaliae.
KEGG pathway mtem01100
